A KEGG organism pathway
Organism: Agarivorans sp. B2Z047 (Prokaryotes > Bacteria > other Gammaproteobacteria > Agarivorans)
Projected from a reference pathway through KEGG orthologs, so not all of it need apply to this organism.

Reaction sequence 1:
1) Pyruvate + Thiamin diphosphate => 2-(alpha-Hydroxyethyl)thiamine diphosphate. Pyruvate + Thiamin diphosphate <=> 2-(alpha-Hydroxyethyl)thiamine diphosphate + CO2 (R00014, EC 1.2.4.1). Catalysed by pyruvate dehydrogenase E1 component: aceE (LQZ07_05200).
2) 2-(alpha-Hydroxyethyl)thiamine diphosphate + Enzyme N6-(lipoyl)lysine <=> [Dihydrolipoyllysine-residue acetyltransferase] S-acetyldihydrolipoyllysine + Thiamin diphosphate (R03270, EC 1.2.4.1). Catalysed by pyruvate dehydrogenase E1 component: aceE.
3) [Dihydrolipoyllysine-residue acetyltransferase] S-acetyldihydrolipoyllysine <=> Acetyl-CoA + Enzyme N6-(dihydrolipoyl)lysine. Acetyl-CoA + Enzyme N6-(dihydrolipoyl)lysine <=> CoA + [Dihydrolipoyllysine-residue acetyltransferase] S-acetyldihydrolipoyllysine (R02569, EC 2.3.1.12). Catalysed by pyruvate dehydrogenase E2 component (dihydrolipoyllysine-residue acetyltransferase): aceF (LQZ07_05205).
Alternative to steps 1-3: Pyruvate => Acetyl-CoA. Pyruvate + CoA + NAD+ <=> Acetyl-CoA + CO2 + NADH + H+ (R00209, EC 1.2.1.104). Catalysed by pyruvate dehydrogenase E1 component: aceE; dihydrolipoyl dehydrogenase: lpdA (LQZ07_05210), LQZ07_23610; pyruvate dehydrogenase E2 component (dihydrolipoyllysine-residue acetyltransferase): aceF.
4) Enzyme N6-(dihydrolipoyl)lysine <=> Enzyme N6-(lipoyl)lysine. Enzyme N6-(dihydrolipoyl)lysine + NAD+ <=> Enzyme N6-(lipoyl)lysine + NADH + H+ (R07618, EC 1.8.1.4). Catalysed by dihydrolipoyl dehydrogenase: lpdA, LQZ07_23610.

Reaction sequence 2:
1) Acetyl-CoA <=> Acetyl phosphate. Acetyl-CoA + Orthophosphate <=> CoA + Acetyl phosphate (R00230, EC 2.3.1.8). Catalysed by phosphate acetyltransferase: pta (LQZ07_08675).
2) Acetyl phosphate <=> Acetate. ATP + Acetate <=> ADP + Acetyl phosphate (R00315, EC 2.7.2.1). Catalysed by acetate kinase: LQZ07_08680.

Reaction sequence 3:
1) Phosphoenolpyruvate + CO2 => Oxaloacetate. Orthophosphate + Oxaloacetate <=> H2O + Phosphoenolpyruvate + CO2 (R00345, EC 4.1.1.31). Catalysed by phosphoenolpyruvate carboxylase: ppc (LQZ07_03660).
2) Oxaloacetate <=> (S)-Malate. (S)-Malate + NAD+ <=> Oxaloacetate + NADH + H+ (R00342, EC 1.1.1.37). Catalysed by malate dehydrogenase: mdh (LQZ07_05270).

Further reactions:
Phosphoenolpyruvate => Pyruvate. ATP + Pyruvate <=> ADP + Phosphoenolpyruvate (R00200, EC 2.7.1.40). Catalysed by pyruvate kinase: pykF (LQZ07_05560), pyk (LQZ07_24305).
Acetyl phosphate => Acetate. Acetyl phosphate + H2O <=> Acetate + Orthophosphate (R00317, EC 3.6.1.7). Catalysed by acylphosphatase: LQZ07_14030.
Acetyl-CoA + Formate <=> Pyruvate. Acetyl-CoA + Formate <=> CoA + Pyruvate (R00212, EC 2.3.1.54). Catalysed by formate C-acetyltransferase: pflB (LQZ07_08705).
Acetate <=> Acetyl adenylate. ATP + Acetate <=> Diphosphate + Acetyl adenylate (R00316, EC 6.2.1.1). Catalysed by acetyl-CoA synthetase: acs (LQZ07_22705).
Acetyl adenylate <=> Acetyl-CoA. Acetyl adenylate + CoA <=> AMP + Acetyl-CoA (R00236, EC 6.2.1.1). Catalysed by acetyl-CoA synthetase: acs.
Acetyl-CoA => (R)-2-Hydroxybutane-1,2,4-tricarboxylate. Acetyl-CoA + H2O + 2-Oxoglutarate <=> (R)-2-Hydroxybutane-1,2,4-tricarboxylate + CoA (R00271, EC 2.3.3.14). Catalysed by homocitrate synthase NifV: nifV (LQZ07_13650).
Acetyl-CoA => (S)-Malate. (S)-Malate + CoA <=> Acetyl-CoA + H2O + Glyoxylate (R00472, EC 2.3.3.9). Catalysed by malate synthase: LQZ07_18660.
(S)-Malate <=> Pyruvate. (S)-Malate + NAD+ <=> Pyruvate + CO2 + NADH + H+ (R00214, EC 1.1.1.38). Catalysed by malate dehydrogenase (oxaloacetate-decarboxylating): LQZ07_02100, LQZ07_07040.
Acetyl-CoA => Malonyl-CoA. ATP + Acetyl-CoA + HCO3- <=> ADP + Orthophosphate + Malonyl-CoA (R00742, EC 6.4.1.2). Catalysed by acetyl-CoA carboxylase, biotin carboxylase subunit: accC (LQZ07_22750); acetyl-CoA carboxylase carboxyl transferase subunit alpha: accA (LQZ07_09890); acetyl-CoA carboxylase carboxyl transferase subunit beta: accD (LQZ07_15480); acetyl-CoA carboxylase biotin carboxyl carrier protein: accB (LQZ07_22745).
Acetyl-CoA => alpha-Isopropylmalate. alpha-Isopropylmalate + CoA <=> Acetyl-CoA + 3-Methyl-2-oxobutanoic acid + H2O (R01213, EC 2.3.3.13). Catalysed by 2-isopropylmalate synthase: leuA (LQZ07_04690), leuA (LQZ07_22985).
(R)-Lactate => Pyruvate. (R)-Lactate + Acceptor <=> Pyruvate + Reduced acceptor (R00297, EC 1.1.99.6). Catalysed by D-lactate dehydrogenase: LQZ07_18025.
(R)-Lactate <=> Pyruvate. (R)-Lactate + NAD+ <=> Pyruvate + NADH + H+ (R00704, EC 1.1.1.28). Catalysed by D-lactate dehydrogenase: LQZ07_16790.
Oxaloacetate <=> Phosphoenolpyruvate. ATP + Oxaloacetate <=> ADP + Phosphoenolpyruvate + CO2 (R00341, EC 4.1.1.49). Catalysed by phosphoenolpyruvate carboxykinase (ATP): pckA (LQZ07_01550).
Phosphoenolpyruvate => Pyruvate. Nucleoside triphosphate + Pyruvate <=> NDP + Phosphoenolpyruvate (R02320, EC 2.7.1.40). Catalysed by pyruvate kinase: pykF, pyk.
Oxaloacetate => Pyruvate. Oxaloacetate + 2 Sodium cation <=> Pyruvate + CO2 + 2 Sodium cation (R12212, EC 7.2.4.2). Catalysed by oxaloacetate decarboxylase (Na+ extruding) subunit alpha: oadA (LQZ07_17450); oxaloacetate decarboxylase (Na+ extruding) subunit gamma: LQZ07_17455; carboxybiotin decarboxylase: LQZ07_17445.
(S)-Malate <=> Fumarate. (S)-Malate <=> Fumarate + H2O (R01082, EC 4.2.1.2). Catalysed by fumarate hydratase, class I: LQZ07_14575.
Fumarate => Succinate. Quinone + Succinate <=> Hydroquinone + Fumarate (R02164, EC 1.3.5.1). Catalysed by succinate dehydrogenase flavoprotein subunit: frdA (LQZ07_22275); succinate dehydrogenase iron-sulfur subunit: LQZ07_22280; succinate dehydrogenase subunit C: LQZ07_22285; succinate dehydrogenase subunit D: frdD (LQZ07_22290).
(S)-Lactate <=> Pyruvate. (S)-Lactate + NAD+ <=> Pyruvate + NADH + H+ (R00703, EC 1.1.1.27). Catalysed by L-lactate dehydrogenase: LQZ07_17775.
Acetaldehyde <=> Acetyl-CoA. Acetaldehyde + CoA + NAD+ <=> Acetyl-CoA + NADH + H+ (R00228, EC 1.2.1.10). Catalysed by acetaldehyde dehydrogenase / alcohol dehydrogenase: adhE (LQZ07_08870).
Acetaldehyde <=> Acetate. Acetaldehyde + NADP+ + H2O <=> Acetate + NADPH + H+ (R00711, EC 1.2.1.-). Catalysed by aldehyde dehydrogenase: LQZ07_17225.
Ethanol <=> Acetaldehyde. Ethanol + NAD+ <=> Acetaldehyde + NADH + H+ (R00754, EC 1.1.1.1). Catalysed by S-(hydroxymethyl)glutathione dehydrogenase / alcohol dehydrogenase: LQZ07_10220; acetaldehyde dehydrogenase / alcohol dehydrogenase: adhE; alcohol dehydrogenase: yiaY (LQZ07_09145).
(R)-S-Lactoylglutathione => (R)-Lactate. (R)-S-Lactoylglutathione + H2O <=> Glutathione + (R)-Lactate (R01736, EC 3.1.2.6). Catalysed by hydroxyacylglutathione hydrolase: gloB (LQZ07_08115), LQZ07_12335.
Methylglyoxal => Pyruvate. Methylglyoxal + NAD+ + H2O <=> Pyruvate + NADH + H+ (R00203, EC 1.2.1.22). Catalysed by lactaldehyde dehydrogenase / glycolaldehyde dehydrogenase: aldA (LQZ07_05815), aldA (LQZ07_21245).
(S)-Lactaldehyde => (S)-Lactate. (S)-Lactaldehyde + NAD+ + H2O <=> (S)-Lactate + NADH + H+ (R01446, EC 1.2.1.22). Catalysed by lactaldehyde dehydrogenase / glycolaldehyde dehydrogenase: aldA.
(R)-S-Lactoylglutathione <=> Methylglyoxal. (R)-S-Lactoylglutathione <=> Glutathione + Methylglyoxal (R02530, EC 4.4.1.5). Catalysed by lactoylglutathione lyase: gloA (LQZ07_17310).

This pathway is Pyruvate metabolism - Agarivorans sp. B2Z047.
KEGG pathway agq00620
Class: Metabolism > Carbohydrate metabolism

Modules complete in this genome:
Phosphate acetyltransferase-acetate kinase pathway, acetyl-CoA => acetate (M00579)
CAM (Crassulacean acid metabolism), dark (M00168)
Pyruvate oxidation, pyruvate => acetyl-CoA (M00307)
